One subsystem of SRR9206218.asm1 (Gibbons-Lab/2021_microbiome_course_data), a genome-scale metabolic model of an organism or community that the file does not name: 26 reactions and 12 genes.
The model file names no subsystems; reactions are grouped by the subsystem or pathway that their identifiers have in BiGG, VMH, KEGG or MetaCyc, so a group may be only a fragment of its pathway.

- L-alanine-L-glutamate + H2O → L-Alanine + L-Glutamate in the cytosol. L-alanyl-gamma-L-glutamate peptidase (EC 3.4.13.18), encoded by k141_1014_9. Rhea 29335, 29336; MetaNetX MNXR101011.
- H2O + Two disacharide linked murein units, pentapeptide crosslinked tetrapeptide (A2pm->D-ala) (middle of chain) → Two linked disacharide pentapeptide and tetrapeptide murein units (uncrosslinked, middle of chain) in the periplasm. Murein D,D-endopeptidase (murein5px4p) (periplasm), encoded by k141_1186_30. MetaNetX MNXR101436.
- H2O + Three disacharide linked murein units (tetrapeptide crosslinked tetrapeptide (A2pm->D-ala) & tetrapeptide corsslinked tetrapeptide (A2pm->D-ala)) (middle of chain) → Three disacharide linked murein units (tetrapeptide crosslinked tetrapeptide (A2pm->D-ala), one uncrosslinked tetrapaptide) (middle of chain) in the periplasm. Murein D,D-endopeptidase (murein4px4px4p) (periplasm), encoded by k141_1186_30. MetaNetX MNXR143211.
- Three disacharide linked murein units (tetrapeptide crosslinked tetrapeptide (A2pm->D-ala), one uncrosslinked tetrapaptide) (middle of chain) → N-Acetyl-D-glucosamine(anhydrous)N-Acetylmuramyl-tetrapeptide + Two disacharide linked murein units, tetrapeptide corsslinked tetrapeptide (A2pm->D-ala) (middle of chain) in the periplasm. Murein lytic transglycosylase (murein4px4p4p) (periplasm), encoded by k141_1401_65 or k141_450_16. MetaNetX MNXR143248.
- N-Acetyl-D-glucosamine(anhydrous)N-Acetylmuramyl-tetrapeptide + H2O → L-alanine-D-glutamate-meso-2,6-diaminoheptanedioate-D-alanine + N-Acetyl-D-glucosamine(anhydrous)N-Acetylmuramic acid in the periplasm. N-Acetyl-D-glucosamine(anhydrous)N-Acetylmuramyl-tetrapeptide amidase (periplasm), encoded by k141_519_29. MetaNetX MNXR95546.
- L-alanine-D-glutamate-meso-2,6-diaminoheptanedioate-D-alanine [periplasm] + ATP [cytosol] + H2O [cytosol] → L-alanine-D-glutamate-meso-2,6-diaminoheptanedioate-D-alanine [cytosol] + ADP [cytosol] + H+ [cytosol] + Phosphate [cytosol]. Tetrapeptide (LalaDgluMdapDala) transport via ABC system (periplasm), encoded by k141_997_1. MetaNetX MNXR95050.
- L-alanine-D-glutamate-meso-2,6-diaminoheptanedioate-D-alanine + ATP + UDP-N-acetylmuramate → ADP + H+ + Phosphate + UDP-N-acetylmuramoyl-L-alanyl-D-gamma-glutamyl-meso-2,6-diaminopimelate-D-alanine in the cytosol. UDP-N-acetylmuramate:L-alanyl-gamma-D-glutamyl-meso-diaminopimelate-D-alanine ligase, encoded by k141_1042_59. MetaNetX MNXR143441.
- H2O + UDP-N-acetylmuramoyl-L-alanyl-D-gamma-glutamyl-meso-2,6-diaminopimelate-D-alanine → D-Alanine + UDP-N-acetylmuramoyl-L-alanyl-D-gamma-glutamyl-meso-2,6-diaminopimelate in the cytosol. UDP-N-acetylmuramoyl-L-alanyl-D-gamma-glutamyl-meso-2,6-diaminopimelate-D-alanine L,D-carboxypeptidase, no gene assigned. MetaNetX MNXR105116.
- N-Acetyl-D-glucosamine(anhydrous)N-Acetylmuramic acid [periplasm] + H+ [periplasm] → N-Acetyl-D-glucosamine(anhydrous)N-Acetylmuramic acid [cytosol] + H+ [cytosol]. GlcNAc-anhMurNAc transport in via proton symport (periplasm), no gene assigned. MetaNetX MNXR95555.
- N-Acetyl-D-glucosamine(anhydrous)N-Acetylmuramic acid + H2O → N-Acetyl-D-glucosamine + 1,6-anhydrous-N-Acetylmuramate in the cytosol. N-Acetyl-D-glucosamine(anhydrous)N-Acetylmuramyl beta -1,4-N-acetylglucosaminidase, encoded by k141_685_12 or k141_939_1. MetaNetX MNXR95550.
- N-Acetyl-D-glucosamine + ATP → N-Acetyl-D-glucosamine 6-phosphate + ADP + H+ in the cytosol. N-acetylglucosamine kinase (EC 2.7.1.59), no gene assigned. Rhea 17417, 17418; KEGG R01201; MetaNetX MNXR95249.
- 1,6-anhydrous-N-Acetylmuramate + ATP + H2O → N-acetylmuramate 6-phosphate + ADP + H+ in the cytosol. 1,6-anhydrous-N-Acetylmuramate kinase, no gene assigned. MetaNetX MNXR95840.
- N-Acetyl-D-glucosamine(anhydrous)N-Acetylmuramyl-tetrapeptide [periplasm] + H+ [periplasm] → N-Acetyl-D-glucosamine(anhydrous)N-Acetylmuramyl-tetrapeptide [cytosol] + H+ [cytosol]. GlcNAc-anhMurNAc tetrapeptide transport in via proton symport (periplasm), no gene assigned. MetaNetX MNXR95549.
- N-Acetyl-D-glucosamine(anhydrous)N-Acetylmuramyl-tetrapeptide + H2O → N-Acetyl-D-glucosamine + 1,6-anhydrous-N-Acetylmuramyl-tetrapeptide in the cytosol. N-Acetyl-D-glucosamine(anhydrous)N-Acetylmuramyl-tetrapeptide beta -1,4-N-acetylglucosaminidase, encoded by k141_685_12 or k141_939_1. MetaNetX MNXR95548.
- 1,6-anhydrous-N-Acetylmuramyl-tetrapeptide + H2O → L-alanine-D-glutamate-meso-2,6-diaminoheptanedioate-D-alanine + 1,6-anhydrous-N-Acetylmuramate in the cytosol. Anhydrous-N-Acetylmuramyl-tetrapeptide amidase, no gene assigned. MetaNetX MNXR95793.
- H2O + Two disacharide linked murein units, tetrapeptide corsslinked tetrapeptide (A2pm->D-ala) (middle of chain) → Two linked disacharide tetrapeptide murein units (uncrosslinked, middle of chain) in the periplasm. Murein D,D-endopeptidase (murein4px4p) (periplasm), encoded by k141_1186_30. MetaNetX MNXR143210.
- Two linked disacharide tetrapeptide murein units (uncrosslinked, middle of chain) → 2 N-Acetyl-D-glucosamine(anhydrous)N-Acetylmuramyl-tetrapeptide in the periplasm. Murein lytic transglycosylase (murein4p4p) (periplasm), encoded by k141_1401_65 or k141_450_16. MetaNetX MNXR143245.
- H2O + Two disacharide linked murein units, pentapeptide corsslinked tripeptide (A2pm->A2pm) (middle of chain) → Two linked disacharide pentapeptide and tripeptide murein units (uncrosslinked, middle of chain) in the periplasm. Murein L,D-endopeptidase (murein5px3p) (periplasm), encoded by k141_1042_169 or k141_1182_59 or k141_1254_45. MetaNetX MNXR143243.
- Two linked disacharide tetrapeptide and tripeptide murein units (uncrosslinked, middle of chain) → N-Acetyl-D-glucosamine(anhydrous)N-Acetylmuramyl-tripeptide + N-Acetyl-D-glucosamine(anhydrous)N-Acetylmuramyl-tetrapeptide in the periplasm. Murein lytic transglycosylase (murein4p3p) (periplasm), encoded by k141_1401_65 or k141_450_16. MetaNetX MNXR143246.
- N-Acetyl-D-glucosamine(anhydrous)N-Acetylmuramyl-tripeptide + H2O → L-alanine-D-glutamate-meso-2,6-diaminoheptanedioate + N-Acetyl-D-glucosamine(anhydrous)N-Acetylmuramic acid in the periplasm. N-Acetyl-D-glucosamine(anhydrous)N-Acetylmuramyl-tripeptide amidase (periplasm), encoded by k141_519_29. MetaNetX MNXR95543.
- L-alanine-D-glutamate-meso-2,6-diaminoheptanedioate [periplasm] + ATP [cytosol] + H2O [cytosol] → L-alanine-D-glutamate-meso-2,6-diaminoheptanedioate [cytosol] + ADP [cytosol] + H+ [cytosol] + Phosphate [cytosol]. Tripeptide (LalaDgluMdap) transport via ABC system (periplasm), encoded by k141_997_1. MetaNetX MNXR94970.
- L-alanine-D-glutamate-meso-2,6-diaminoheptanedioate + ATP + UDP-N-acetylmuramate → ADP + H+ + Phosphate + UDP-N-acetylmuramoyl-L-alanyl-D-gamma-glutamyl-meso-2,6-diaminopimelate in the cytosol. UDP-N-acetylmuramate:L-alanyl-gamma-D-glutamyl-meso-diaminopimelate ligase, encoded by k141_1042_59. MetaNetX MNXR143440.
- N-Acetyl-D-glucosamine(anhydrous)N-Acetylmuramyl-tripeptide [periplasm] + H+ [periplasm] → N-Acetyl-D-glucosamine(anhydrous)N-Acetylmuramyl-tripeptide [cytosol] + H+ [cytosol]. GlcNAc-anhMurNAc tripeptide transport in via proton symport (periplasm), no gene assigned. MetaNetX MNXR95545.
- N-Acetyl-D-glucosamine(anhydrous)N-Acetylmuramyl-tripeptide + H2O → N-Acetyl-D-glucosamine + 1,6-anhydrous-N-Acetylmuramyl-tripeptide in the cytosol. N-Acetyl-D-glucosamine(anhydrous)N-Acetylmuramyl-tripeptide beta -1,4-N-acetylglucosaminidase, encoded by k141_685_12 or k141_939_1. MetaNetX MNXR95544.
- 1,6-anhydrous-N-Acetylmuramyl-tripeptide + H2O → L-alanine-D-glutamate-meso-2,6-diaminoheptanedioate + 1,6-anhydrous-N-Acetylmuramate in the cytosol. Anhydrous-N-Acetylmuramyl-tripeptide amidase, no gene assigned. MetaNetX MNXR95792.
- Two linked disacharide tripeptide murein units (uncrosslinked, middle of chain) → 2 N-Acetyl-D-glucosamine(anhydrous)N-Acetylmuramyl-tripeptide in the periplasm. Murein lytic transglycosylase (murein3p3p) (periplasm), encoded by k141_1401_65 or k141_450_16. MetaNetX MNXR143247.

Genes: k141_997_1, k141_519_29, k141_685_12, k141_939_1, k141_1014_9, k141_1186_30, k141_1042_169, k141_1182_59, k141_1254_45, k141_1401_65, k141_450_16, k141_1042_59

Subsystem: Murein Recycling